Reactions with no subsystem in Polaromonas sp. JS666 (part 1 of 4)
Subsystem of Polaromonas sp. JS666 SEED model (ModelSEED/ProjectNotebooks), a genome-scale metabolic model of Polaromonas sp. JS666. It holds 624 reactions and 497 genes.

reaction | equation | compartment | EC | gene rule | PMID
PIt8 | Phosphate [extracellular] + 3 Na+ [extracellular] ⇌ Phosphate [cytosol] + 3 Na+ [cytosol] | several | 2.A.58.-.- | peg.1485 | -
Indole-3-acetamide amidohydrolase | H2O + Indole-3-acetamide → NH3 + Indoleacetate | cytosol | 3.5.1.4 | peg.1427 | -
FACOAL170(ISO) | ATP + CoA + H+ + fa11 → PPi + AMP + fa11coa | cytosol | 6.2.1.3 | (peg.1148) or (peg.1393) or (peg.1499) or (peg.2519) or (peg.3982) or (peg.4231) or (peg.4297) or (peg.762) or (peg.806) or (peg.835) or (peg.837) | -
isoheptadecanoyl-1-acylglycerol-3-phosphate O-acyltransferase | fa11coa + 1-isoheptadecanoyl-sn-glycerol 3-phosphate → CoA + 1,2-diisoheptadecanoyl-sn-glycerol 3-phosphate | cytosol | 2.3.1.51 | (peg.3255) or (peg.3320) | -
isoheptadecanoyl-Diacylglycerol kinase | ATP + 1,2-Diisoheptadecanoyl-sn-glycerol ⇌ ADP + 1,2-diisoheptadecanoyl-sn-glycerol 3-phosphate | cytosol | 2.7.1.107 | peg.3764 | -
isoheptadecanoyl-phosphatidate cytidylyltransferase | CTP + 1,2-diisoheptadecanoyl-sn-glycerol 3-phosphate ⇌ PPi + CDP-1,2-diisoheptadecanoylglycerol | cytosol | 2.7.7.41 | (peg.3321) or (peg.408) | -
isoheptadecanoyl-CDPdiacylglycerol:sn-glycerol-3-phosphate 3-phosphatidyltransferase | Glycerol-3-phosphate + CDP-1,2-diisoheptadecanoylglycerol ⇌ CMP + Diisoheptadecanoylphosphatidylglycerophosphate | cytosol | 2.7.8.5 | peg.2054 | -
isoheptadecanoyl-Phosphatidylglycerophosphate phosphohydrolase | H2O + Diisoheptadecanoylphosphatidylglycerophosphate → Phosphate + H+ + Diisoheptadecanoylphosphatidylglycerol | cytosol | 3.1.3.27 | peg.1078 | -
isoheptadecanoyl-cardiolipin synthase | 2 Diisoheptadecanoylphosphatidylglycerol ⇌ Glycerol + Isoheptadecanoylcardiolipin (B. subtilis) | cytosol | - | (peg.3066) or (peg.4302) or (peg.4955) | -
isohexadecanoyl-cardiolipin synthase | 2 Diisohexadecanoylphosphatidylglycerol ⇌ Glycerol + Isohexadecanoylcardiolipin (B. subtilis) | cytosol | - | (peg.3066) or (peg.4302) or (peg.4955) | -
isopentadecanoyl-cardiolipin synthase | 2 Diisopentadecanoylphosphatidylglycerol ⇌ Glycerol + Isopentadecanoylcardiolipin (B. subtilis) | cytosol | - | (peg.3066) or (peg.4302) or (peg.4955) | -
isotetradecanoyl-cardiolipin synthase | 2 Diisotetradecanoylphosphatidylglycerol ⇌ Glycerol + Isotetradecanoylcardiolipin (B. subtilis) | cytosol | - | (peg.3066) or (peg.4302) or (peg.4955) | -
palmitoyl-cardiolipin synthase | 2 Phosphatidylglycerol dihexadecanoyl ⇌ Glycerol + Palmitoylcardiolipin (B. subtilis) | cytosol | - | (peg.3066) or (peg.4302) or (peg.4955) | -
Glycerophosphodiester phosphodiesterase (Glycerophosphoglycerol) | H2O + Glycerophosphoglycerol ⇌ Glycerol-3-phosphate + Glycerol | cytosol | 3.1.4.46 | (peg.1074) or (peg.1075) or (peg.1778) or (peg.2881) or (peg.3081) | -
Lysophospholipase L1 (2-acylglycerophosphotidate, n-C16:1) (periplasm) | H2O + 1-hexadec-9-enoyl-sn-glycerol 3-phosphate ⇌ H+ + Glycerol-3-phosphate + hexadecenoate | cytosol | 3.1.1.5 | peg.5019 | -
Lysophospholipase L2 (2-acylglycerophosphotidate, n-C18:1) | H2O + 2-octadec-11-enoyl-sn-glycerol 3-phosphate ⇌ H+ + Glycerol-3-phosphate + octadecenoate | cytosol | 3.1.1.5 | peg.5019 | -
Phosphatidylglycerol synthase (n-C18:0) | Glycerol-3-phosphate + CDP-1,2-dioctadecanoylglycerol ⇌ CMP + Phosphatidylglycerophosphate dioctadecanoyl | cytosol | 2.7.8.5 | peg.2054 | -
phosphatidylglycerol phosphate phosphatase (n-C18:0) | H2O + Phosphatidylglycerophosphate dioctadecanoyl → Phosphate + H+ + Phosphatidylglycerol dioctadecanoyl | cytosol | 3.1.3.27 | peg.1078 | -
Phospholipase A2 (phosphatidylglycerol, n-C18:0) (periplasm) | H2O + Phosphatidylglycerol dioctadecanoyl ⇌ H+ + ocdca + 1-Acyl-sn-glycero-3-phosphoglycerol octadecanoyl | cytosol | 3.1.1.4 | peg.4355 | -
Phospholipase A2 (phosphatidate, n-C18:0) (periplasm) | H2O + 1,2-dioctadecanoyl-sn-glycerol 3-phosphate ⇌ H+ + ocdca + 1-octadecanoyl-sn-glycerol 3-phosphate | cytosol | 3.1.1.4 | peg.4355 | -
fatty-acid--CoA ligase (octadecanoate) | ATP + CoA + H+ + ocdca → PPi + AMP + strcoa | cytosol | 6.2.1.3 | (peg.1148) or (peg.1393) or (peg.1499) or (peg.2519) or (peg.3982) or (peg.4231) or (peg.4297) or (peg.762) or (peg.806) or (peg.835) or (peg.837) | -
stearoyl-1-acylglycerol-3-phosphate O-acyltransferase | strcoa + 1-octadecanoyl-sn-glycerol 3-phosphate → CoA + 1,2-dioctadecanoyl-sn-glycerol 3-phosphate | cytosol | 2.3.1.51 | (peg.3255) or (peg.3320) | -
Phospholipase A2 (phosphatidate, n-C18:0) (periplasm) | H2O + 1,2-dioctadecanoyl-sn-glycerol 3-phosphate ⇌ H+ + ocdca_C18H35O2 + 1-octadecanoyl-sn-glycerol 3-phosphate | cytosol | 3.1.1.4 | peg.4355 | -
Lysophospholipase L1 (2-acylglycerophosphotidate, n-C18:0) (periplasm) | H2O + 1-octadecanoyl-sn-glycerol 3-phosphate ⇌ H+ + Glycerol-3-phosphate + ocdca_C18H35O2 | cytosol | 3.1.1.5 | peg.5019 | -
glycerol-3-phosphate acyltransferase (C14:0) | Glycerol-3-phosphate + Myristoyl-ACP → ACP + 1-tetradecanoyl-sn-glycerol 3-phosphate | cytosol | 2.3.1.15 | peg.187 and peg.5122 | -
2-methylpropionyl-CoA:[acyl-carrier-protein] transferase | Isobutyryl-CoA + ACP ⇌ CoA + isobutyryl-ACP | cytosol | 2.3.1.0 | peg.5125 | -
2-methylpropionyl-ACP:malonyl-[acyl-carrier-protein] C-acyltransferase (decarboxylating) | H+ + Malonyl-acyl-carrierprotein- + isobutyryl-ACP → CO2 + ACP + 4-methyl-3-oxo-pentanoyl-ACP | cytosol | 2.3.1.0 | peg.5123 and peg.5128 | -
3-methylbutanoyl-CoA:[acyl-carrier-protein] transferase | Isovaleryl-CoA + ACP ⇌ CoA + isovaleryl-ACP | cytosol | 2.3.1.0 | peg.5125 | -
3-methylbutanoyl-ACP:malonyl-[acyl-carrier-protein] C-acyltransferase (decarboxylating) | H+ + Malonyl-acyl-carrierprotein- + isovaleryl-ACP → CO2 + ACP + 5-methyl-3-oxo-hexanoyl-ACP | cytosol | 2.3.1.0 | peg.5123 and peg.5128 | -
14-methyl-pentadecanoyl-ACP:[acyl-carrier-protein] transferase | CoA + 14-methyl-pentadecanoyl-ACP ⇌ fa6coa + ACP | cytosol | 2.3.1.0 | peg.5125 | -
isohexadecanoyl-1-acylglycerol-3-phosphate O-acyltransferase | fa6coa + 1-isohexadecanoyl-sn-glycerol 3-phosphate → CoA + 1,2-diisohexadecanoyl-sn-glycerol 3-phosphate | cytosol | 2.3.1.51 | (peg.3255) or (peg.3320) | -
isohexadecanoyl-phosphatidate cytidylyltransferase | CTP + 1,2-diisohexadecanoyl-sn-glycerol 3-phosphate ⇌ PPi + CDP-1,2-diisohexadecanoylglycerol | cytosol | 2.7.7.41 | (peg.3321) or (peg.408) | -
isohexadecanoyl-CDPdiacylglycerol:sn-glycerol-3-phosphate 3-phosphatidyltransferase | Glycerol-3-phosphate + CDP-1,2-diisohexadecanoylglycerol ⇌ CMP + Diisohexadecanoylphosphatidylglycerophosphate | cytosol | 2.7.8.5 | peg.2054 | -
isohexadecanoyl-Phosphatidylglycerophosphate phosphohydrolase | H2O + Diisohexadecanoylphosphatidylglycerophosphate → Phosphate + H+ + Diisohexadecanoylphosphatidylglycerol | cytosol | 3.1.3.27 | peg.1078 | -
isohexadecanoyl-CDPdiacylglycerol-serine O-phosphatidyltransferase | L-Serine + CDP-1,2-diisohexadecanoylglycerol → CMP + H+ + Diisohexadecanoylphosphatidylserine | cytosol | 2.7.8.8 | peg.3756 | -
isohexadecanoyl-Diacylglycerol kinase | ATP + 1,2-Diisohexadecanoyl-sn-glycerol ⇌ ADP + 1,2-diisohexadecanoyl-sn-glycerol 3-phosphate | cytosol | 2.7.1.107 | peg.3764 | -
isohexadecanoyl-glycerol-3-phosphate O-acyltransferase | Glycerol-3-phosphate + fa6coa → CoA + 1-isohexadecanoyl-sn-glycerol 3-phosphate | cytosol | 2.3.1.15 | peg.187 and peg.5122 | -
12-methyl-tridecanoyl-ACP:[acyl-carrier-protein] transferase | CoA + 12-methyl-tridecanoyl-ACP ⇌ fa1coa + ACP | cytosol | 2.3.1.0 | peg.5125 | -
isotetradecanoyl-glycerol-3-phosphate O-acyltransferase | Glycerol-3-phosphate + fa1coa → CoA + 1-isotetradecanoyl-sn-glycerol 3-phosphate | cytosol | 2.3.1.15 | peg.187 and peg.5122 | -
isotetradecanoyl-1-acylglycerol-3-phosphate O-acyltransferase | fa1coa + 1-isotetradecanoyl-sn-glycerol 3-phosphate → CoA + 1,2-diisotetradecanoyl-sn-glycerol 3-phosphate | cytosol | 2.3.1.51 | (peg.3255) or (peg.3320) | -
isotetradecanoyl-Diacylglycerol kinase | ATP + 1,2-Diisotetradecanoyl-sn-glycerol ⇌ ADP + 1,2-diisotetradecanoyl-sn-glycerol 3-phosphate | cytosol | 2.7.1.107 | peg.3764 | -
isotetradecanoyl-phosphatidate cytidylyltransferase | CTP + 1,2-diisotetradecanoyl-sn-glycerol 3-phosphate ⇌ PPi + CDP-1,2-diisotetradecanoylglycerol | cytosol | 2.7.7.41 | (peg.3321) or (peg.408) | -
isotetradecanoyl-CDPdiacylglycerol:sn-glycerol-3-phosphate 3-phosphatidyltransferase | Glycerol-3-phosphate + CDP-1,2-diisotetradecanoylglycerol ⇌ CMP + Diisotetradecanoylphosphatidylglycerophosphate | cytosol | 2.7.8.5 | peg.2054 | -
isotetradecanoyl-Phosphatidylglycerophosphate phosphohydrolase | H2O + Diisotetradecanoylphosphatidylglycerophosphate → Phosphate + H+ + Diisotetradecanoylphosphatidylglycerol | cytosol | 3.1.3.27 | peg.1078 | -
isotetradecanoyl-CDPdiacylglycerol-serine O-phosphatidyltransferase | L-Serine + CDP-1,2-diisotetradecanoylglycerol → CMP + H+ + Diisotetradecanoylphosphatidylserine | cytosol | 2.7.8.8 | peg.3756 | -
hexadecanoyl-ACP:[acyl-carrier-protein] transferase | CoA + hexadecanoyl-acp ⇌ Palmitoyl-CoA + ACP | cytosol | 2.3.1.2 | peg.5125 | -
palmitoyl-glycerol-3-phosphate O-acyltransferase | Glycerol-3-phosphate + Palmitoyl-CoA → CoA + 1-hexadecanoyl-sn-glycerol 3-phosphate | cytosol | 2.3.1.15 | peg.187 and peg.5122 | -
Phospholipase A2 (phosphatidate, n-C16:0) (periplasm) | H2O + 1,2-dihexadecanoyl-sn-glycerol 3-phosphate ⇌ H+ + Palmitate + 1-hexadecanoyl-sn-glycerol 3-phosphate | cytosol | 3.1.1.4 | peg.4355 | -
Phospholipase A1 (phosphatidylglycerol, n-C16:0) (periplasm) | H2O + Phosphatidylglycerol dihexadecanoyl ⇌ H+ + Palmitate + 2-Acyl-sn-glycero-3-phosphoglycerol hexadecanoyl | cytosol | 3.1.1.32 | peg.4355 | -
Lysophospholipase L1 (2-acylglycerophosphoglycerol, n-C16:0) (periplasm) | H2O + 1-Acyl-sn-glycero-3-phosphoglycerol hexadecanoyl ⇌ H+ + Palmitate + Glycerophosphoglycerol | cytosol | 3.1.1.5 | peg.5019 | -
Phospholipase A2 (phosphatidylglycerol, n-C16:0) (periplasm) | H2O + Phosphatidylglycerol dihexadecanoyl ⇌ H+ + Palmitate + 1-Acyl-sn-glycero-3-phosphoglycerol hexadecanoyl | cytosol | 3.1.1.4 | peg.4355 | -
Phospholipase A2 (phosphatidylethanolamine, n-C16:0) (periplasm) | H2O + phosphatidylethanolamine dihexadecanoyl ⇌ H+ + Palmitate + 1-Acyl-sn-glycero-3-phosphoethanolamine hexadecanoyl | cytosol | 3.1.1.4 | peg.4355 | -
Lysophospholipase L2 (2-acylglycerophosphotidate, n-C16:0) | H2O + 2-hexadecanoyl-sn-glycerol 3-phosphate ⇌ H+ + Glycerol-3-phosphate + Palmitate | cytosol | 3.1.1.5 | peg.5019 | -
Lysophospholipase L2 (2-acylglycerophosphotidate, n-C14:0) | H2O + 2-tetradecanoyl-sn-glycerol 3-phosphate ⇌ H+ + Glycerol-3-phosphate + Myristic acid | cytosol | 3.1.1.5 | peg.5019 | -
isopentadecanoyl-glycerol-3-phosphate O-acyltransferase | Glycerol-3-phosphate + fa3coa → CoA + 1-isopentadecanoyl-sn-glycerol 3-phosphate | cytosol | 2.3.1.15 | peg.187 and peg.5122 | -
isopentadecanoyl-1-acylglycerol-3-phosphate O-acyltransferase | fa3coa + 1-isopentadecanoyl-sn-glycerol 3-phosphate → CoA + 1,2-diisopentadecanoyl-sn-glycerol 3-phosphate | cytosol | 2.3.1.51 | (peg.3255) or (peg.3320) | -
isopentadecanoyl-phosphatidate cytidylyltransferase | CTP + 1,2-diisopentadecanoyl-sn-glycerol 3-phosphate ⇌ PPi + CDP-1,2-diisopentadecanoylglycerol | cytosol | 2.7.7.41 | (peg.3321) or (peg.408) | -
isopentadecanoyl-CDPdiacylglycerol:sn-glycerol-3-phosphate 3-phosphatidyltransferase | Glycerol-3-phosphate + CDP-1,2-diisopentadecanoylglycerol ⇌ CMP + Diisopentadecanoylphosphatidylglycerophosphate | cytosol | 2.7.8.5 | peg.2054 | -
isopentadecanoyl-Phosphatidylglycerophosphate phosphohydrolase | H2O + Diisopentadecanoylphosphatidylglycerophosphate → Phosphate + H+ + Diisopentadecanoylphosphatidylglycerol | cytosol | 3.1.3.27 | peg.1078 | -
isopentadecanoyl-CDPdiacylglycerol-serine O-phosphatidyltransferase | L-Serine + CDP-1,2-diisopentadecanoylglycerol → CMP + H+ + Diisopentadecanoylphosphatidylserine | cytosol | 2.7.8.8 | peg.3756 | -
isopentadecanoyl-Diacylglycerol kinase | ATP + 1,2-Diisopentadecanoyl-sn-glycerol ⇌ ADP + 1,2-diisopentadecanoyl-sn-glycerol 3-phosphate | cytosol | 2.7.1.107 | peg.3764 | -
Phosphatidylglycerol synthase (n-C12:0) | Glycerol-3-phosphate + CDP-1,2-didodecanoylglycerol ⇌ CMP + Phosphatidylglycerophosphate didodecanoyl | cytosol | 2.7.8.5 | peg.2054 | -
phosphatidylglycerol phosphate phosphatase (n-C14:0) | H2O + Phosphatidylglycerophosphate didodecanoyl → Phosphate + H+ + Phosphatidylglycerol didodecanoyl | cytosol | 3.1.3.27 | peg.1078 | -
Phospholipase A1 (phosphatidylglycerol, n-C12:0) (periplasm) | H2O + Phosphatidylglycerol didodecanoyl ⇌ H+ + ddca + 2-Acyl-sn-glycero-3-phosphoglycerol dodecanoyl | cytosol | 3.1.1.32 | peg.4355 | -
Phospholipase A1 (phosphatidylethanolamine, n-C12:0) (periplasm) | H2O + phosphatidylethanolamine didodecanoyl ⇌ H+ + ddca + 2-Acyl-sn-glycero-3-phosphoethanolamine dodecanoyl | cytosol | 3.1.1.32 | peg.4355 | -
Lysophospholipase L1 (2-acylglycerophosphoglycerol, n-C12:0) (periplasm) | H2O + 1-Acyl-sn-glycero-3-phosphoglycerol dodecanoyl ⇌ H+ + ddca + Glycerophosphoglycerol | cytosol | 3.1.1.5 | peg.5019 | -
Lysophospholipase L1 (2-acylglycerophosphoethanolamine, n-C12:0) (periplasm) | H2O + 1-Acyl-sn-glycero-3-phosphoethanolamine dodecanoyl ⇌ H+ + Glycerophosphoethanolamine + ddca | cytosol | 3.1.1.5 | peg.5019 | -
Lysophospholipase L2 (2-acylglycerophosphoethanolamine, n-C16:1) | H2O + 2-Acyl-sn-glycero-3-phosphoethanolamine hexadec-9-enoyl ⇌ H+ + Glycerophosphoethanolamine + hexadecenoate | cytosol | 3.1.1.5 | peg.5019 | -
Lysophospholipase L1 (2-acylglycerophosphoethanolamine, n-C16:1) (periplasm) | H2O + 1-Acyl-sn-glycero-3-phosphoethanolamine hexadec-9-enoyl ⇌ H+ + Glycerophosphoethanolamine + hexadecenoate | cytosol | 3.1.1.5 | peg.5019 | -
Lysophospholipase L1 (2-acylglycerophosphoethanolamine, n-C18:1) (periplasm) | H2O + L-2-Lysophosphatidylethanolamine ⇌ H+ + Glycerophosphoethanolamine + octadecenoate | cytosol | 3.1.1.5 | peg.5019 | -
Lysophospholipase L2 (2-acylglycerophosphoethanolamine, n-C18:1) | H2O + 2-Acyl-sn-glycero-3-phosphoethanolamine octadec-11-enoyl ⇌ H+ + Glycerophosphoethanolamine + octadecenoate | cytosol | 3.1.1.5 | peg.5019 | -
Lysophospholipase L1 (2-acylglycerophosphoethanolamine, n-C14:1) (periplasm) | H2O + 1-Acyl-sn-glycero-3-phosphoethanolamine tetradec-7-enoyl ⇌ H+ + Glycerophosphoethanolamine + tetradecenoate | cytosol | 3.1.1.5 | peg.5019 | -
Lysophospholipase L2 (2-acylglycerophosphoethanolamine, n-C14:1) | H2O + 2-Acyl-sn-glycero-3-phosphoethanolamine tetradec-7-enoyl ⇌ H+ + Glycerophosphoethanolamine + tetradecenoate | cytosol | 3.1.1.5 | peg.5019 | -
Lysophospholipase L2 (2-acylglycerophosphoethanolamine, n-C18:0) | H2O + 2-Acyl-sn-glycero-3-phosphoethanolamine (n-C18:0) ⇌ H+ + Glycerophosphoethanolamine + ocdca_C18H35O2 | cytosol | 3.1.1.5 | peg.5019 | -
Lysophospholipase L1 (2-acylglycerophosphoethanolamine, n-C16:0) (periplasm) | H2O + 1-Acyl-sn-glycero-3-phosphoethanolamine hexadecanoyl ⇌ H+ + Palmitate + Glycerophosphoethanolamine | cytosol | 3.1.1.5 | peg.5019 | -
Lysophospholipase L2 (2-acylglycerophosphoethanolamine, n-C16:0) | H2O + 2-Acyl-sn-glycero-3-phosphoethanolamine (n-C16:0) ⇌ H+ + Palmitate + Glycerophosphoethanolamine | cytosol | 3.1.1.5 | peg.5019 | -
Phospholipase A1 (phosphatidylethanolamine, n-C16:0) (periplasm) | H2O + phosphatidylethanolamine dihexadecanoyl ⇌ H+ + Palmitate + 2-Acyl-sn-glycero-3-phosphoethanolamine (n-C16:0) | cytosol | 3.1.1.32 | peg.4355 | -
Lysophospholipase L1 (2-acylglycerophosphotidate, n-C16:0) (periplasm) | H2O + 1-hexadecanoyl-sn-glycerol 3-phosphate ⇌ H+ + Glycerol-3-phosphate + Palmitate | cytosol | 3.1.1.5 | peg.5019 | -
anteisoheptadecanoyl-glycerol-3-phosphate O-acyltransferase | Glycerol-3-phosphate + fa12coa → CoA + 1-anteisoheptadecanoyl-sn-glycerol 3-phosphate | cytosol | 2.3.1.15 | peg.187 and peg.5122 | -
anteisoheptadecanoyl-1-acylglycerol-3-phosphate O-acyltransferase | fa12coa + 1-anteisoheptadecanoyl-sn-glycerol 3-phosphate → CoA + 1,2-dianteisoheptadecanoyl-sn-glycerol 3-phosphate | cytosol | 2.3.1.51 | (peg.3255) or (peg.3320) | -
anteisoheptadecanoyl-phosphatidate cytidylyltransferase | CTP + 1,2-dianteisoheptadecanoyl-sn-glycerol 3-phosphate ⇌ PPi + CDP-1,2-dianteisoheptadecanoylglycerol | cytosol | 2.7.7.41 | (peg.3321) or (peg.408) | -
anteisoheptadecanoyl-CDPdiacylglycerol-serine O-phosphatidyltransferase | L-Serine + CDP-1,2-dianteisoheptadecanoylglycerol → CMP + H+ + Dianteisoheptadecanoylphosphatidylserine | cytosol | 2.7.8.8 | peg.3756 | -
anteisoheptadecanoyl-CDPdiacylglycerol:sn-glycerol-3-phosphate 3-phosphatidyltransferase | Glycerol-3-phosphate + CDP-1,2-dianteisoheptadecanoylglycerol ⇌ CMP + Dianteisoheptadecanoylphosphatidylglycerophosphate | cytosol | 2.7.8.5 | peg.2054 | -
anteisoheptadecanoyl-Phosphatidylglycerophosphate phosphohydrolase | H2O + Dianteisoheptadecanoylphosphatidylglycerophosphate → Phosphate + H+ + Dianteisoheptadecanoylphosphatidylglycerol | cytosol | 3.1.3.27 | peg.1078 | -
anteisoheptadecanoyl-cardiolipin synthase | 2 Dianteisoheptadecanoylphosphatidylglycerol ⇌ Glycerol + Anteisoheptadecanoylcardiolipin (B. subtilis) | cytosol | - | (peg.3066) or (peg.4302) or (peg.4955) | -
anteisopentadecanoyl-cardiolipin synthase | 2 Dianteisopentadecanoylphosphatidylglycerol ⇌ Glycerol + Anteisopentadecanoylcardiolipin (B. subtilis) | cytosol | - | (peg.3066) or (peg.4302) or (peg.4955) | -
stearoyl-cardiolipin synthase | 2 Phosphatidylglycerol dioctadecanoyl ⇌ Glycerol + Stearoylcardiolipin (B. subtilis) | cytosol | - | (peg.3066) or (peg.4302) or (peg.4955) | -
myristoyl-cardiolipin synthase | 2 Phosphatidylglycerol ditetradecanoyl ⇌ Glycerol + Myristoylcardiolipin (B. subtilis) | cytosol | - | (peg.3066) or (peg.4302) or (peg.4955) | -
Biomass | 40 H2O + 40 ATP + 3.51296e-06 NAD + 3.13844e-06 NADP + 3.04395e-06 CoA + 1.32135e-05 PPi + 2.97009e-06 FAD + 9.45358e-06 Pyridoxal phosphate + 5.82852e-06 S-Adenosyl-L-methionine + 6.72133e-06 AMP + 3.78759e-06 Heme + 4.22833e-05 Mn2+ + 5.27343e-06 GDP + 3.57782e-05 Zn2+ + 4.47227e-06 GTP + 7.59994e-06 GSH + 7.2223e-06 CMP + 2.42248e-05 Sulfate + 4.84496e-06 CTP + 5.49783e-06 TPP + 3.6914e-05 Cu2+ + 5.81395e-05 Ca2+ + 5.24962e-06 Tetrahydrofolate + 5.79945e-06 CDP + 6.64452e-05 Cl- + 2.58398e-05 Putrescine + 6.42426e-06 GMP + 3.94166e-05 Co2+ + 1.47282e-06 Calomide + 4.93754e-06 10-Formyltetrahydrofolate + 5.96303e-05 K+ + 6.18506e-06 Riboflavin + 9.68992e-05 Mg + 1.57134e-05 Spermidine + 5.0888e-06 5-Methyltetrahydrofolate + 6.76407e-05 Bactoprenyl diphosphate + 4.15282e-05 Fe2+ + 4.15282e-05 fe3 + 0.025 DNA + 0.05 mRNA + 0.5 Protein + 6.51423e-06 ACP + 1.49844e-05 core oligosaccharide lipid A + 1.60875e-05 Phosphatidylglycerol dioctadecanoyl + 3.20328e-06 Ubiquinone-8 + 3.15338e-05 Peptidoglycan polymer (n subunits) + 1.66889e-05 Diisoheptadecanoylphosphatidylglycerol + 1.66889e-05 Dianteisoheptadecanoylphosphatidylglycerol + 8.54993e-06 Stearoylcardiolipin (B. subtilis) + 8.89047e-06 Isoheptadecanoylcardiolipin (B. subtilis) + 8.89047e-06 Anteisoheptadecanoylcardiolipin (B. subtilis) → 40 ADP + 40 Phosphate + 40 H+ + 1.47282e-06 Dimethylbenzimidazole + 1.47282e-06 Cobinamide + Biomass + 6.51423e-06 apo-ACP + 3.15338e-05 Peptidoglycan polymer (n-1 subunits) | cytosol | - | BOF | -
[Acyl-carrier-protein] 4'-pantetheine-phosphohydrolase | H2O + ACP ⇌ Phosphopantetheine + apo-ACP | cytosol | 3.1.4.14 | GAP FILLING | -
Peptidoglycan subunit synthesis | Undecaprenyl-diphospho-N-acetylmuramoyl--N-acetylglucosamine-L-ala-D-glu-meso-2-6-diaminopimeloyl-D-ala-D-ala + Peptidoglycan polymer (n-1 subunits) ⇌ Bactoprenyl diphosphate + Peptidoglycan polymer (n subunits) | cytosol | - | peg.3154 | -
anteisoheptadecanoyl-Diacylglycerol kinase | ATP + 1,2-Dianteisoheptadecanoyl-sn-glycerol ⇌ ADP + 1,2-dianteisoheptadecanoyl-sn-glycerol 3-phosphate | cytosol | 2.7.1.107 | peg.3764 | -
Lysophospholipase L1 (2-acylglycerophosphotidate, n-C12:0) (periplasm) | H2O + 1-dodecanoyl-sn-glycerol 3-phosphate ⇌ H+ + Glycerol-3-phosphate + ddca | cytosol | 3.1.1.5 | peg.5019 | -
Lysophospholipase L2 (2-acylglycerophosphotidate, n-C18:0) | H2O + 2-octadecanoyl-sn-glycerol 3-phosphate ⇌ H+ + Glycerol-3-phosphate + ocdca | cytosol | 3.1.1.5 | peg.5019 | -
myristoyl-glycerol-3-phosphate O-acyltransferase | Glycerol-3-phosphate + Myristoyl-CoA → CoA + 1-tetradecanoyl-sn-glycerol 3-phosphate | cytosol | 2.3.1.15 | peg.187 and peg.5122 | -
Phospholipase A2 (phosphatidate, n-C14:0) (periplasm) | H2O + 1,2-ditetradecanoyl-sn-glycerol 3-phosphate ⇌ H+ + Myristic acid + 1-tetradecanoyl-sn-glycerol 3-phosphate | cytosol | 3.1.1.4 | peg.4355 | -
Phospholipase A2 (phosphatidylglycerol, n-C14:0) (periplasm) | H2O + Phosphatidylglycerol ditetradecanoyl ⇌ H+ + Myristic acid + 1-Acyl-sn-glycero-3-phosphoglycerol tetradecanoyl | cytosol | 3.1.1.4 | peg.4355 | -
fatty-acid--CoA ligase (tetradecanoate) | ATP + CoA + H+ + Myristic acid → PPi + AMP + Myristoyl-CoA | cytosol | 6.2.1.3 | (peg.1148) or (peg.1393) or (peg.1499) or (peg.2519) or (peg.3982) or (peg.4231) or (peg.4297) or (peg.762) or (peg.806) or (peg.835) or (peg.837) | -
myristoyl-1-acylglycerol-3-phosphate O-acyltransferase | Myristoyl-CoA + 1-tetradecanoyl-sn-glycerol 3-phosphate → CoA + 1,2-ditetradecanoyl-sn-glycerol 3-phosphate | cytosol | 2.3.1.51 | (peg.3255) or (peg.3320) | -
CDP-diacylglycerol synthetase (n-C14:0) | CTP + 1,2-ditetradecanoyl-sn-glycerol 3-phosphate ⇌ PPi + CDP-1,2-ditetradecanoylglycerol | cytosol | 2.7.7.41 | (peg.3321) or (peg.408) | -
Phosphatidylserine syntase (n-C14:0) | L-Serine + CDP-1,2-ditetradecanoylglycerol → CMP + H+ + phosphatidylserine ditetradecanoyl | cytosol | 2.7.8.8 | peg.3756 | -
Phosphatidylglycerol synthase (n-C14:0) | Glycerol-3-phosphate + CDP-1,2-ditetradecanoylglycerol ⇌ CMP + Phosphatidylglycerophosphate ditetradecanoyl | cytosol | 2.7.8.5 | peg.2054 | -
phosphatidylglycerol phosphate phosphatase (n-C14:0) | H2O + Phosphatidylglycerophosphate ditetradecanoyl → Phosphate + H+ + Phosphatidylglycerol ditetradecanoyl | cytosol | 3.1.3.27 | peg.1078 | -
Phospholipase A1 (phosphatidylglycerol, n-C14:0) (periplasm) | H2O + Phosphatidylglycerol ditetradecanoyl ⇌ H+ + Myristic acid + 2-Acyl-sn-glycero-3-phosphoglycerol tetradecanoyl | cytosol | 3.1.1.32 | peg.4355 | -
Lysophospholipase L1 (2-acylglycerophosphoglycerol, n-C14:0) (periplasm) | H2O + 1-Acyl-sn-glycero-3-phosphoglycerol tetradecanoyl ⇌ H+ + Glycerophosphoglycerol + Myristic acid | cytosol | 3.1.1.5 | peg.5019 | -
Lysophospholipase L2 (2-acylglycerophosphoglycerol, n-C18:1) | H2O + 2-Acyl-sn-glycero-3-phosphoglycerol octadec-11-enoyl ⇌ H+ + Glycerophosphoglycerol + octadecenoate | cytosol | 3.1.1.5 | peg.5019 | -
Lysophospholipase L2 (2-acylglycerophosphoglycerol, n-C18:0) | H2O + 2-Acyl-sn-glycero-3-phosphoglycerol octadecanoyl ⇌ H+ + Glycerophosphoglycerol + ocdca_C18H35O2 | cytosol | 3.1.1.5 | peg.5019 | -
Lysophospholipase L1 (2-acylglycerophosphoglycerol, n-C16:1) (periplasm) | H2O + 1-Acyl-sn-glycero-3-phosphoglycerol hexadec-9-enoyl ⇌ H+ + Glycerophosphoglycerol + hexadecenoate | cytosol | 3.1.1.5 | peg.5019 | -
Lysophospholipase L1 (2-acylglycerophosphoglycerol, n-C18:1) (periplasm) | H2O + 1-Acyl-sn-glycero-3-phosphoglycerol octadec-11-enoyl ⇌ H+ + Glycerophosphoglycerol + octadecenoate | cytosol | 3.1.1.5 | peg.5019 | -
Lysophospholipase L2 (2-acylglycerophosphoglycerol, n-C12:0) | H2O + 2-Acyl-sn-glycero-3-phosphoglycerol dodecanoyl ⇌ H+ + ddca + Glycerophosphoglycerol | cytosol | 3.1.1.5 | peg.5019 | -
Phospholipase A2 (phosphatidylethanolamine, n-C12:0) (periplasm) | H2O + phosphatidylethanolamine didodecanoyl ⇌ H+ + ddca + 1-Acyl-sn-glycero-3-phosphoethanolamine dodecanoyl | cytosol | 3.1.1.4 | peg.4355 | -
Phospholipase A1 (phosphatidate, n-C12:0) (periplasm) | H2O + 1,2-didodecanoyl-sn-glycerol 3-phosphate ⇌ H+ + ddca + 2-dodecanoyl-sn-glycerol 3-phosphate | cytosol | 3.1.1.32 | peg.4355 | -
Lysophospholipase L2 (2-acylglycerophosphotidate, n-C12:0) | H2O + 2-dodecanoyl-sn-glycerol 3-phosphate ⇌ H+ + Glycerol-3-phosphate + ddca | cytosol | 3.1.1.5 | peg.5019 | -
glycerol-3-phosphate acyltransferase (C16:0) | Glycerol-3-phosphate + Palmitoyl-ACP → ACP + 1-hexadecanoyl-sn-glycerol 3-phosphate | cytosol | 2.3.1.15 | peg.187 and peg.5122 | -
13-methyl-tetra-decanoyl-ACP:[acyl-carrier-protein] transferase | CoA + 13-methyl-tetra-decanoyl-ACP ⇌ fa3coa + ACP | cytosol | 2.3.1.0 | peg.5125 | -
12-methyl-tetra-decanoyl-ACP:[acyl-carrier-protein] transferase | CoA + 12-methyl-tetra-decanoyl-ACP ⇌ fa4coa + ACP | cytosol | 2.3.1.0 | peg.5125 | -
anteisopentadecanoyl-glycerol-3-phosphate O-acyltransferase | Glycerol-3-phosphate + fa4coa → CoA + 1-anteisopentadecanoyl-sn-glycerol 3-phosphate | cytosol | 2.3.1.15 | peg.187 and peg.5122 | -
anteisopentadecanoyl-1-acylglycerol-3-phosphate O-acyltransferase | fa4coa + 1-anteisopentadecanoyl-sn-glycerol 3-phosphate → CoA + 1,2-dianteisopentadecanoyl-sn-glycerol 3-phosphate | cytosol | 2.3.1.51 | (peg.3255) or (peg.3320) | -
anteisopentadecanoyl-Diacylglycerol kinase | ATP + 1,2-Dianteisopentadecanoyl-sn-glycerol ⇌ ADP + 1,2-dianteisopentadecanoyl-sn-glycerol 3-phosphate | cytosol | 2.7.1.107 | peg.3764 | -
anteisopentadecanoyl-phosphatidate cytidylyltransferase | CTP + 1,2-dianteisopentadecanoyl-sn-glycerol 3-phosphate ⇌ PPi + CDP-1,2-dianteisopentadecanoylglycerol | cytosol | 2.7.7.41 | (peg.3321) or (peg.408) | -
anteisopentadecanoyl-CDPdiacylglycerol-serine O-phosphatidyltransferase | L-Serine + CDP-1,2-dianteisopentadecanoylglycerol → CMP + H+ + Dianteisopentadecanoylphosphatidylserine | cytosol | 2.7.8.8 | peg.3756 | -
anteisopentadecanoyl-CDPdiacylglycerol:sn-glycerol-3-phosphate 3-phosphatidyltransferase | Glycerol-3-phosphate + CDP-1,2-dianteisopentadecanoylglycerol ⇌ CMP + Dianteisopentadecanoylphosphatidylglycerophosphate | cytosol | 2.7.8.5 | peg.2054 | -
anteisopentadecanoyl-Phosphatidylglycerophosphate phosphohydrolase | H2O + Dianteisopentadecanoylphosphatidylglycerophosphate → Phosphate + H+ + Dianteisopentadecanoylphosphatidylglycerol | cytosol | 3.1.3.27 | peg.1078 | -
2-methylbutanoyl-CoA:[acyl-carrier-protein] transferase | 2-Methylbutyryl-CoA + ACP ⇌ CoA + 2-methylbutyryl-ACP | cytosol | 2.3.1.0 | peg.5125 | -
4-methyl-3-oxo-hexanoyl-ACP:malonyl-[acyl-carrier-protein] C-acyltransferase (decarboxylating) | H+ + Malonyl-acyl-carrierprotein- + 2-methylbutyryl-ACP → CO2 + ACP + 4-methyl-3-oxo-hexanoyl-ACP | cytosol | 2.3.1.0 | peg.5123 and peg.5128 | -
tetradecanoyl-ACP:[acyl-carrier-protein] transferase | CoA + Myristoyl-ACP ⇌ Myristoyl-CoA + ACP | cytosol | 2.3.1.1 | peg.5125 | -
14-methyl-hexa-decanoyl-ACP:[acyl-carrier-protein] transferase | CoA + 14-methyl-hexa-decanoyl-ACP ⇌ fa12coa + ACP | cytosol | 2.3.1.0 | peg.5125 | -
15-methyl-hexa-decanoyl-ACP:[acyl-carrier-protein] transferase | CoA + 15-methyl-hexa-decanoyl-ACP ⇌ fa11coa + ACP | cytosol | 2.3.1.0 | peg.5125 | -
isoheptadecanoyl-glycerol-3-phosphate O-acyltransferase | Glycerol-3-phosphate + fa11coa → CoA + 1-isoheptadecanoyl-sn-glycerol 3-phosphate | cytosol | 2.3.1.15 | peg.187 and peg.5122 | -
stearyl-ACP:[acyl-carrier-protein] transferase | CoA + Octodecanoyl-ACP ⇌ strcoa + ACP | cytosol | 2.3.1.3 | peg.5125 | -
stearoyl-glycerol-3-phosphate O-acyltransferase | Glycerol-3-phosphate + strcoa → CoA + 1-octadecanoyl-sn-glycerol 3-phosphate | cytosol | 2.3.1.15 | peg.187 and peg.5122 | -
Lysophospholipase L1 (2-acylglycerophosphotidate, n-C18:0) (periplasm) | H2O + 1-octadecanoyl-sn-glycerol 3-phosphate ⇌ H+ + Glycerol-3-phosphate + ocdca | cytosol | 3.1.1.5 | peg.5019 | -
Phosphatidylglycerol synthase (n-C16:0) | Glycerol-3-phosphate + CDP-1,2-dihexadecanoylglycerol ⇌ CMP + Phosphatidylglycerophosphate dihexadecanoyl | cytosol | 2.7.8.5 | peg.2054 | -
phosphatidylglycerol phosphate phosphatase (n-C16:0) | H2O + Phosphatidylglycerophosphate dihexadecanoyl → Phosphate + H+ + Phosphatidylglycerol dihexadecanoyl | cytosol | 3.1.3.27 | peg.1078 | -
Lysophospholipase L2 (2-acylglycerophosphotidate, n-C18:0) | H2O + 2-octadecanoyl-sn-glycerol 3-phosphate ⇌ H+ + Glycerol-3-phosphate + ocdca_C18H35O2 | cytosol | 3.1.1.5 | peg.5019 | -
glycerol-3-phosphate acyltransferase (C14:1) | Glycerol-3-phosphate + Tetradecenoyl-ACP → ACP + 1-tetradec-7-enoyl-sn-glycerol 3-phosphate | cytosol | 2.3.1.15 | peg.187 and peg.5122 | -
Phospholipase A2 (phosphatidate, n-C14:1) (periplasm) | H2O + 1,2-ditetradec-7-enoyl-sn-glycerol 3-phosphate ⇌ H+ + tetradecenoate + 1-tetradec-7-enoyl-sn-glycerol 3-phosphate | cytosol | 3.1.1.4 | peg.4355 | -
Phospholipase A1 (phosphatidate, n-C14:1) (periplasm) | H2O + 1,2-ditetradec-7-enoyl-sn-glycerol 3-phosphate ⇌ H+ + tetradecenoate + 2-tetradec-7-enoyl-sn-glycerol 3-phosphate | cytosol | 3.1.1.32 | peg.4355 | -
Phospholipase A1 (phosphatidylethanolamine, n-C14:1) (periplasm) | H2O + phosphatidylethanolamine ditetradec-7-enoyl ⇌ H+ + tetradecenoate + 2-Acyl-sn-glycero-3-phosphoethanolamine tetradec-7-enoyl | cytosol | 3.1.1.32 | peg.4355 | -
Lysophospholipase L2 (2-acylglycerophosphoglycerol, n-C14:1) | H2O + 2-Acyl-sn-glycero-3-phosphoglycerol tetradec-7-enoyl ⇌ H+ + Glycerophosphoglycerol + tetradecenoate | cytosol | 3.1.1.5 | peg.5019 | -
Lysophospholipase L2 (2-acylglycerophosphoglycerol, n-C16:1) | H2O + 2-Acyl-sn-glycero-3-phosphoglycerol hexadec-9-enoyl ⇌ H+ + Glycerophosphoglycerol + hexadecenoate | cytosol | 3.1.1.5 | peg.5019 | -
Lysophospholipase L1 (2-acylglycerophosphoglycerol, n-C14:1) (periplasm) | H2O + 1-Acyl-sn-glycero-3-phosphoglycerol tetradec-7-enoyl ⇌ H+ + Glycerophosphoglycerol + tetradecenoate | cytosol | 3.1.1.5 | peg.5019 | -
Lysophospholipase L1 (2-acylglycerophosphoglycerol, n-C18:0) (periplasm) | H2O + 1-Acyl-sn-glycero-3-phosphoglycerol octadecanoyl ⇌ H+ + Glycerophosphoglycerol + ocdca_C18H35O2 | cytosol | 3.1.1.5 | peg.5019 | -
Lysophospholipase L1 (2-acylglycerophosphoglycerol, n-C18:0) (periplasm) | H2O + 1-Acyl-sn-glycero-3-phosphoglycerol octadecanoyl ⇌ H+ + ocdca + Glycerophosphoglycerol | cytosol | 3.1.1.5 | peg.5019 | -
Phospholipase A1 (phosphatidate, n-C18:0) (periplasm) | H2O + 1,2-dioctadecanoyl-sn-glycerol 3-phosphate ⇌ H+ + ocdca + 2-octadecanoyl-sn-glycerol 3-phosphate | cytosol | 3.1.1.32 | peg.4355 | -
Phospholipase A1 (phosphatidylglycerol, n-C18:0) (periplasm) | H2O + Phosphatidylglycerol dioctadecanoyl ⇌ H+ + ocdca + 2-Acyl-sn-glycero-3-phosphoglycerol octadecanoyl | cytosol | 3.1.1.32 | peg.4355 | -
Lysophospholipase L2 (2-acylglycerophosphoethanolamine, n-C18:0) | H2O + 2-Acyl-sn-glycero-3-phosphoethanolamine (n-C18:0) ⇌ H+ + Glycerophosphoethanolamine + ocdca | cytosol | 3.1.1.5 | peg.5019 | -
Lysophospholipase L1 (2-acylglycerophosphoethanolamine, n-C14:0) (periplasm) | H2O + 1-Acyl-sn-glycero-3-phosphoethanolamine tetradecanoyl ⇌ H+ + Glycerophosphoethanolamine + Myristic acid | cytosol | 3.1.1.5 | peg.5019 | -
Lysophospholipase L2 (2-acylglycerophosphoethanolamine, n-C14:0) | H2O + 2-Acyl-sn-glycero-3-phosphoethanolamine tetradecanoyl ⇌ H+ + Glycerophosphoethanolamine + Myristic acid | cytosol | 3.1.1.5 | peg.5019 | -
Lysophospholipase L2 (2-acylglycerophosphoethanolamine, n-C12:0) | H2O + 2-Acyl-sn-glycero-3-phosphoethanolamine dodecanoyl ⇌ H+ + Glycerophosphoethanolamine + ddca | cytosol | 3.1.1.5 | peg.5019 | -
Phospholipase A2 (phosphatidylglycerol, n-C12:0) (periplasm) | H2O + Phosphatidylglycerol didodecanoyl ⇌ H+ + ddca + 1-Acyl-sn-glycero-3-phosphoglycerol dodecanoyl | cytosol | 3.1.1.4 | peg.4355 | -
Phospholipase A2 (phosphatidate, n-C12:0) (periplasm) | H2O + 1,2-didodecanoyl-sn-glycerol 3-phosphate ⇌ H+ + ddca + 1-dodecanoyl-sn-glycerol 3-phosphate | cytosol | 3.1.1.4 | peg.4355 | -
1-tetradecanoyl-sn-glycerol 3-phosphate O-acyltransferase (n-C12:0) | Dodecanoyl-ACP + 1-dodecanoyl-sn-glycerol 3-phosphate → ACP + 1,2-didodecanoyl-sn-glycerol 3-phosphate | cytosol | 2.3.1.51 | (peg.3255) or (peg.3320) | -